One subsystem of Path2Models BMID000000140749, a genome-scale metabolic model of Lachancea thermotolerans (strain ATCC 56472 / CBS 6340 / NRRL Y-8284): 1 reaction and 1 gene.
The model assigns no subsystems; reactions are grouped by the KEGG pathway of their KEGG reaction, so a group may be only a fragment of its pathway. Arrows are two-way because the pipeline did not curate directions.

1. delta2-isopentenyl-diphosphate:tRNA isopentenyltransferase, EC 2.5.1.75, 2.5.1.8
   Dimethylallyl diphosphate + polynucleotide <=> diphosphate(3-) + tRNA containing 6-isopentenyladenosine  (intracellular)
   Genes: MOD5

Subsystem: Zeatin biosynthesis